One subsystem of AGORA2 Campylobacter jejuni subsp jejuni LMG 9879, a genome-scale metabolic model of Campylobacter jejuni subsp jejuni LMG 9879, version 2.01: 7 reactions and 8 genes.

- Formate + Nicotinamide adenine dinucleotide → Carbon dioxide + Nicotinamide adenine dinucleotide - reduced in the cytosol. Formate Dehydrogenase (EC 1.2.1.2), encoded by CJE120_RS05060.
- Formamide ⇌ hydrogen cyanide + Water in the cytosol. Formamide hydro-lyase, encoded by CJE120_RS05655 or CJE120_RS05650.
- glycolaldehyde + Water + Nicotinamide adenine dinucleotide ⇌ glycolate + 2 proton + Nicotinamide adenine dinucleotide - reduced in the cytosol. Glycolaldehyde dehydrogenase (EC 1.2.1.21), encoded by CJE120_RS09030.
- glycolate + O2 → glyoxylate + Hydrogen peroxide in the cytosol. Glycolate oxidase (EC 1.1.3.15), encoded by CJE120_RS07950.
- glyoxylate + Water + Nicotinamide adenine dinucleotide → 2 proton + Nicotinamide adenine dinucleotide - reduced + oxalate(2-) in the cytosol. Glyoxylate Oxidase, encoded by WP_002864165.1.
- Coenzyme A + glyoxylate + Nicotinamide adenine dinucleotide phosphate ⇌ Nicotinamide adenine dinucleotide phosphate - reduced + oxalyl-CoA in the cytosol. Glyoxylate:NADP+ oxidoreductase (CoA-oxalylating), encoded by WP_002803271.1 or WP_002851535.1.
- O2 + (S)-2-Hydroxy acid ⇌ 2-Oxocarboxylate + Hydrogen peroxide in the cytosol. (S)-2-Hydroxy-acid:oxygen 2-oxidoreductase, encoded by CJE120_RS07950.

Subsystem: Glyoxylate and dicarboxylate metabolism